Model Exported from COBRA Toolbox (hongzhonglu/yeast_GEM_multi_omics_analysis): Starch and sucrose metabolism
Organism: Saccharomyces cerevisiae S288C
10 reactions and 23 genes.

reaction | equation | compartment | EC | gene rule | PMID
1,3-beta-glucan synthase | UDP-D-glucose => (1->3)-beta-D-glucan + H+ + UDP | cytoplasm | - | (RHO1 and FKS1) or (RHO1 and GSC2) or (RHO1 and FKS3) | -
1,6-beta-glucan synthase | UDP-D-glucose => (1->6)-beta-D-glucan + H+ + UDP | cytoplasm | - | SKN1 or KRE6 | -
alpha,alpha-trehalase | H2O + trehalose => 2 D-glucose | cytoplasm | - | ATH1 or NTH2 | -
alpha,alpha-trehalose-phosphate synthase (UDP-forming) | D-glucose 6-phosphate + UDP-D-glucose => alpha,alpha-trehalose 6-phosphate + H+ + UDP | cytoplasm | - | (TPS1 and TPS2 and TSL1) or (TPS1 and TPS2 and TPS3) | -
trehalose-phosphatase | alpha,alpha-trehalose 6-phosphate + H2O => phosphate + trehalose | cytoplasm | - | (TPS1 and TPS2 and TSL1) or (TPS1 and TPS2 and TPS3) | -
alpha,alpha-trehalase | H2O + trehalose => 2 D-glucose | cytoplasm | - | NTH1 | -
exo-1,3-beta-glucan glucohydrase | (1->3)-beta-D-glucan + H2O => D-glucose | cytoplasm | - | EXG2 or BGL2 or EXG1 or DSE4 or SPR1 | -
glycogen (starch) synthase | UDP-D-glucose => glycogen + H+ + UDP | cytoplasm | - | (GSY1 and GLG2) or (GSY1 and GLG1) or (GLG2 and GSY2) or (GLG1 and GSY2) | -
glucan 1,4-alpha-glucosidase | glycogen + H2O => D-glucose | cytoplasm | - | GDB1 | -
alpha-glucosidase | H2O + 6-O-alpha-D-glucopyranosyl-D-fructofuranose => D-fructose + D-glucose | cytoplasm | - | - | -

Genes: RHO1, FKS1, GSC2, FKS3, SKN1, KRE6, ATH1, NTH2, NTH1, TPS1, TPS2, TSL1, TPS3, EXG2, BGL2, EXG1, DSE4, SPR1, GDB1, GSY1, GLG2, GLG1, GSY2